# Cardiolipin Biosynthesis CL(i-14:0/15:0/a-15:0/i-21:0) (PW234864)

Organism: Homo sapiens
Category: Metabolic

## Summary
Cardiolipin (CL) is an important component of the inner mitochondrial membrane where it constitutes about 20% of the total lipid composition. It is essential for the optimal function of numerous enzymes that are involved in mitochondrial energy metabolism (Wikipedia). Cardiolipin biosynthesis occurs mainly in the mitochondria, but there also exists an alternative synthesis route for CDP-diacylglycerol that takes place in the endoplasmic reticulum. This second route may supplement this pathway. All membrane-localized enzymes are coloured dark green in the image. First, dihydroxyacetone phosphate (or glycerone phosphate) from glycolysis is used by the cytosolic enzyme glycerol-3-phosphate dehydrogenase [NAD(+)] to synthesize sn-glycerol 3-phosphate. Second, the mitochondrial outer membrane enzyme glycerol-3-phosphate acyltransferase esterifies an acyl-group to the sn-1 position of sn-glycerol 3-phosphate to form 1-acyl-sn-glycerol 3-phosphate (lysophosphatidic acid or LPA). Third, the enzyme 1-acyl-sn-glycerol-3-phosphate acyltransferase converts LPA into phosphatidic acid (PA or 1,2-diacyl-sn-glycerol 3-phosphate) by esterifying an acyl-group to the sn-2 position of the glycerol backbone. PA is then transferred to the inner mitochondrial membrane to continue cardiolipin synthesis. Fourth, magnesium-dependent phosphatidate cytidylyltransferase catalyzes the conversion of PA into CDP-diacylglycerol. Fifth, CDP-diacylglycerol--glycerol-3-phosphate 3-phosphatidyltransferase synthesizes phosphatidylglycerophosphate (PGP). Sixth, phosphatidylglycerophosphatase and protein-tyrosine phosphatase dephosphorylates PGP to form phosphatidylglycerol (PG). Last, cardiolipin synthase catalyzes the synthesis of cardiolipin by transferring a phosphatidyl group from a second CDP-diacylglycerol to PG. It requires a divalent metal cation cofactor.

## Proteins
Glycerol-3-phosphate dehydrogenase [NAD(+)], cytoplasmic (GPD1, P21695); 1-Acyl-sn-glycerol-3-phosphate acyltransferase epsilon (AGPAT5, Q9NUQ2); Phosphatidate cytidylyltransferase 2 (CDS2, O95674); CDP-diacylglycerol--glycerol-3-phosphate 3-phosphatidyltransferase, mitochondrial (PGS1, Q32NB8); Phosphatidylglycerophosphatase and protein-tyrosine phosphatase 1 (PTPMT1, Q8WUK0); Cardiolipin synthase (CRLS1, Q9UJA2); Glycerol-3-phosphate acyltransferase

## Genes in the diagram
GPAM

## Metabolites
CDP-DG(a-15:0/i-21:0); Coenzyme A; Cytidine monophosphate; Cytidine triphosphate; Dihydroxyacetone phosphate; Glycerol 3-phosphate; Hydrogen Ion; Isotetradecanoyl-CoA; LysoPA(i-14:0/0:0); NAD; NADH; Pentadecanoyl-CoA; PG(16:0/16:0); Phosphate; Pyrophosphate; Water

## Reactions among these elements
1. Dihydroxyacetone phosphate + NADH => Glycerol 3-phosphate + NAD; enzyme: Glycerol-3-phosphate dehydrogenase [NAD(+)], cytoplasmic (GPD1)
2. Isotetradecanoyl-CoA + Glycerol 3-phosphate => Coenzyme A + LysoPA(i-14:0/0:0); enzyme: Glycerol-3-phosphate acyltransferase (GPAM)

## References
PMID 16678169, PMID 21173190, PMID 22409430, PMID 18238778, PMID 16460752